Sulfur metabolism in Escherichia coli KTE125
Subsystem of AGORA2 Escherichia coli KTE125, a genome-scale metabolic model of Escherichia coli KTE125, version 2.01. It holds 15 reactions and 22 genes.

1. S-Alkyl-L-cysteine S-oxide alkyl-sulfenate-lyase
   S-Alkyl-L-cysteine S-oxide ⇌ 2-aminoacrylic acid + Alkyl sulfenate  (cytosol)
   Genes: WP_001305986.1 or WIO_RS07400

2. Adenosine phosphosulfate reductase (Menaquinol), EC 1.8.4.8
   Menaquinol 8 + Phosphoadenosine phosphosulfate → 2 proton + Menaquinone 8 + adenosine 3,5-bismonophosphate(4-) + Sulfite  (cytosol)
   Genes: 1169382.3.619_13.peg

3. 3-Phosphoadenylylsulfate:triglucosyl-1-O-alkyl-2-O-acylglycerol 6-sulfotransferase
   alpha-D-Glucosyl-1,6-alpha-D-glucosyl-1,6-alpha-D-glucosyl-1,3-1-O- alkyl-2-O-acylglycerol + Phosphoadenosine phosphosulfate ⇌ 6-Sulfo-alpha-D-glucosyl-1,6-alpha-D-glucosyl-1,6-alpha-D-glucosyl- 1,3-1-O-alkyl-2-O-acylglycerol + proton + adenosine 3,5-bismonophosphate(4-)  (cytosol)
   Genes: WP_001586270.1

4. sulfite reductase (NADPH2), EC 1.8.1.2
   5 proton + 3 Nicotinamide adenine dinucleotide phosphate - reduced + Sulfite → 3 Water + Hydrogen sulfide + 3 Nicotinamide adenine dinucleotide phosphate  (cytosol)
   Genes: 1169382.3.3071_14.peg or 1169382.3.3072_15.peg

5. Thiosulfate thiol sulfurtransferase
   2 Reduced glutathione + thiosulfate(2-) ⇌ Oxidized glutathione + Hydrogen sulfide + Sulfite  (cytosol)
   Genes: WP_000144587.1

6. Thiosulfate Sulfurtransferase, EC 2.8.1.1
   hydrogen cyanide + thiosulfate(2-) ⇌ proton + Sulfite + thiocyanate  (cytosol)
   Genes: WIO_RS05470

7. thiol-containing-reductant:hydroperoxide oxidoreductase
   2 Aryl thiol + Hydroperoxide ⇌ Water + alcohol + Oxidized thiol-containing reductant (R-S-S-R)  (cytosol)
   Genes: WP_001068682.1

8. 2-mercaptoethanesulfonate,acetoacetate:NADP+ oxidoreductase
   Acetoacetate + Coenzyme M + Nicotinamide adenine dinucleotide phosphate ⇌ Carbon dioxide + Nicotinamide adenine dinucleotide phosphate - reduced + 2-(2-Oxopropylthio)ethanesulfonate  (cytosol)
   Genes: WP_000537432.1

9. S-Methyl-3-phospho-1-thio-D-glycerate phosphohydrolase
   Water + S-Methyl-3-phospho-1-thio-D-glycerate ⇌ proton + S-Methyl-1-thio-D-glycerate + hydrogenphosphate  (cytosol)
   Genes: WP_001586340.1 or WIO_RS05665

10. Sulfoacetaldehyde acetyltransferase, EC 2.3.3.15
   hydrogenphosphate + Sulfoacetaldehyde → Acetyl phosphate + proton + Sulfite  (cytosol)
   Genes: WIO_RS02040 or WP_001285891.1

11. Sulfate adenyltransferase, EC 2.7.7.4
   ATP + GTP + Water + sulfate → 5-adenylyl sulfate(2-) + GDP + hydrogenphosphate + Diphosphate  (cytosol)
   Genes: (WIO_RS08940 or WP_000372392.1) and WIO_RS08945

12. Taurine dioxygenase, EC 1.14.11.17
   2-Oxoglutarate + O2 + Taurine → Aminoacetaldehyde + Carbon dioxide + proton + Sulfite + Succinate  (cytosol)
   Genes: WIO_RS23485

13. FMN-dependent monooxygenase taurine
   Reduced FMN + O2 + Taurine → Aminoacetaldehyde + FMN + Water + proton + Sulfite  (cytosol)
   Genes: WIO_RS18700 or WP_000055959.1

14. AMP,sulfite:thioredoxin-disulfide oxidoreductase(adenosine-5-phosphosulfate-forming), EC 1.8.4.10
   Water + Phosphoadenosine phosphosulfate + Reduced thioredoxin → AMP + 2 proton + hydrogenphosphate + Sulfite + Oxidized thioredoxin  (cytosol)
   Genes: WIO_RS08885 and unknown gene

15. Thioredoxin reductase (EC 1.8.1.9)
   proton + Nicotinamide adenine dinucleotide phosphate - reduced + Oxidized thioredoxin ⇌ Nicotinamide adenine dinucleotide phosphate + Reduced thioredoxin  (cytosol)
   Genes: WIO_RS18925